Selenocompound metabolism in an organism or community that the file does not name
Subsystem of 1224745.3.PATRIC.KEGGprot.bhi (csbl/cdifficile_diet_interactions), a genome-scale metabolic model of an organism or community that the file does not name. It holds 8 reactions and 25 genes.
The model file names no subsystems; reactions are grouped by the subsystem or pathway that their identifiers have in BiGG, VMH, KEGG or MetaCyc, so a group may be only a fragment of its pathway.
The model names genes by KEGG entries, such as fpe:Ferpe_0257. These are probably homologs, not this organism's own genes.

reaction | equation | compartment | EC | gene rule | PMID
rxn03379_c: Selenocystathionine L-homocysteine-lyase (deaminating) | Selenocystathionine + H2O ⇌ Selenohomocysteine + NH3 + Pyruvate | cytosol | 4.4.1.8 | fpe:Ferpe_0257 or cdf:CD630_26960 or cdf:CD630_34410 or cdc:CD196_1806 or fmo:C4N19_07470 or cdf:CD630_24840 or cdf:CD630_27330 | -
rxn16206_c: 5-methyltetrahydropteroyltri-L-glutamate:L-selenohomocysteine Se-methyltransferase | 5-Methyltetrahydropteroyltri-L-glutamate + Selenohomocysteine ⇌ Tetrahydropteroyltri-L-glutamate + Selenomethionine | cytosol | 2.1.1.13, 2.1.1.14 | cdf:CD630_35960 or eel:EUBELI_01383 | -
rxn03263_c: Selenomethionine methanethiol-lyase (deaminating) | Selenomethionine + H2O ⇌ Methaneselenol + NH3 + 2-Oxobutyrate | cytosol | 4.4.1.1, 4.4.1.11 | cbi:CLJ_B0032 or cdf:CD630_35770 | -
rxn16213_c: methaneselenol:NADP+ oxidoreductase | Methylselenic acid + 2 NADPH + 3 H+ ⇌ Methaneselenol + 2 H2O + 2 NADP | cytosol | 1.8.1.9 | mkr:MKOR_10210 or chy:CHY_0560 or pdc:CDIF630_01876 or cdf:CD630_21170 or cdf:CD630_23560 or mcht:MCHIJ_41150 | -
rxn32752_c: Hydrogen selenide:NADP+ oxidoreductase | Selenite + 3 NADPH + 4 H+ ⇌ Selenide + 3 H2O + 3 NADP | cytosol | 1.8.1.-, 1.8.1.9 | mkr:MKOR_10210 or chy:CHY_0560 or pdc:CDIF630_01876 or cdf:CD630_21170 or cdf:CD630_23560 or mcht:MCHIJ_41150 | -
rxn27531_c: Selenide,Water Dikinase | H2O + ATP + Selenide ⇌ Phosphate + AMP + H+ + Selenophosphate | cytosol | 2.7.9.3 | cdf:CD630_24960 | -
rxn35492_c: Selenocysteine synthase | Selenophosphate + L-Seryl-tRNA(Sec) ⇌ L-Selenocysteinyl-tRNA(Sec) + Phosphate + 2 H+ | cytosol | 2.9.1.1 | yfr:AW19_2793 or pdc:CDIF630_02742 | -
rxn23129_c: ATP:selenate adenylyltransferase | Selenate + ATP ⇌ Adenylylselenate + PPi | cytosol | 2.7.7.4 | ebi:EbC_35320 or rpd:RPD_1153 or siw:GH266_22410 or cace:CACET_c13400 or dvn:HQ394_03370 | -

Genes: fpe:Ferpe_0257, cdf:CD630_26960, cdf:CD630_34410, cdc:CD196_1806, fmo:C4N19_07470, cdf:CD630_24840, cdf:CD630_27330, cdf:CD630_35960, eel:EUBELI_01383, mkr:MKOR_10210, chy:CHY_0560, pdc:CDIF630_01876, cdf:CD630_21170, cdf:CD630_23560, mcht:MCHIJ_41150, yfr:AW19_2793, pdc:CDIF630_02742, ebi:EbC_35320, rpd:RPD_1153, siw:GH266_22410, cace:CACET_c13400, dvn:HQ394_03370, cdf:CD630_24960, cbi:CLJ_B0032, cdf:CD630_35770